Transport, Inner Membrane in Ochrobactrum anthropi ATCC 49188 (part 2 of 2)
Subsystem of EMBL GEMs Ochrobactrum anthropi ATCC 49188, a genome-scale metabolic model of Ochrobactrum anthropi ATCC 49188. It holds 149 reactions and 150 genes.
The model file names no subsystems; reactions are grouped by the subsystem or pathway that their identifiers have in BiGG, VMH, KEGG or MetaCyc, so a group may be only a fragment of its pathway.

80. Phosphatidate transport via ABC system (n-C18:0, periplasm)
   ATP [cytosol] + H2O [cytosol] + 1,2-dioctadecanoyl-sn-glycerol 3-phosphate [cytosol] → ADP [cytosol] + H+ [cytosol] + Phosphate [cytosol] + 1,2-dioctadecanoyl-sn-glycerol 3-phosphate [periplasm]
   Genes: WP_012091427.1

81. Phosphatidate transport via ABC system (n-C18:1, periplasm)
   ATP [cytosol] + H2O [cytosol] + 1,2-dioctadec-11-enoyl-sn-glycerol 3-phosphate [cytosol] → ADP [cytosol] + H+ [cytosol] + Phosphate [cytosol] + 1,2-dioctadec-11-enoyl-sn-glycerol 3-phosphate [periplasm]
   Genes: WP_012091427.1

82. Phosphatidylethanolamine transport via ABC system (n-C12:0, periplasm)
   ATP [cytosol] + H2O [cytosol] + Phosphatidylethanolamine (didodecanoyl, n-C12:0) [cytosol] → ADP [cytosol] + H+ [cytosol] + Phosphate [cytosol] + Phosphatidylethanolamine (didodecanoyl, n-C12:0) [periplasm]
   Genes: WP_012091427.1 or WP_012092767.1

83. Phosphatidylethanolamine transport via ABC system (n-C14:0, periplasm)
   ATP [cytosol] + H2O [cytosol] + Phosphatidylethanolamine (ditetradecanoyl, n-C14:0) [cytosol] → ADP [cytosol] + H+ [cytosol] + Phosphate [cytosol] + Phosphatidylethanolamine (ditetradecanoyl, n-C14:0) [periplasm]
   Genes: WP_012091427.1

84. Phosphatidylethanolamine transport via ABC system (n-C14:1, periplasm)
   ATP [cytosol] + H2O [cytosol] + Phosphatidylethanolamine (ditetradec-7-enoyl, n-C14:1) [cytosol] → ADP [cytosol] + H+ [cytosol] + Phosphate [cytosol] + Phosphatidylethanolamine (ditetradec-7-enoyl, n-C14:1) [periplasm]
   Genes: WP_012091427.1

85. Phosphatidylethanolamine transport via ABC system (n-C16:0, periplasm)
   ATP [cytosol] + H2O [cytosol] + Phosphatidylethanolamine (dihexadecanoyl, n-C16:0) [cytosol] → ADP [cytosol] + H+ [cytosol] + Phosphate [cytosol] + Phosphatidylethanolamine (dihexadecanoyl, n-C16:0) [periplasm]
   Genes: WP_012091427.1 or WP_012092767.1

86. Phosphatidylethanolamine transport via ABC system (n-C16:1, periplasm)
   ATP [cytosol] + H2O [cytosol] + Phosphatidylethanolamine (dihexadec-9enoyl, n-C16:1) [cytosol] → ADP [cytosol] + H+ [cytosol] + Phosphate [cytosol] + Phosphatidylethanolamine (dihexadec-9enoyl, n-C16:1) [periplasm]
   Genes: WP_012091427.1 or WP_012092767.1

87. Phosphatidylethanolamine transport via ABC system (n-C18:0, periplasm)
   ATP [cytosol] + H2O [cytosol] + Phosphatidylethanolamine (dioctadecanoyl, n-C18:0) [cytosol] → ADP [cytosol] + H+ [cytosol] + Phosphate [cytosol] + Phosphatidylethanolamine (dioctadecanoyl, n-C18:0) [periplasm]
   Genes: WP_012091427.1 or WP_012092767.1

88. Phosphatidylethanolamine transport via ABC system (n-C18:1, periplasm)
   ATP [cytosol] + H2O [cytosol] + Phosphatidylethanolamine (dioctadec-11-enoyl, n-C18:1) [cytosol] → ADP [cytosol] + H+ [cytosol] + Phosphate [cytosol] + Phosphatidylethanolamine (dioctadec-11-enoyl, n-C18:1) [periplasm]
   Genes: WP_012091427.1 or WP_012092767.1

89. Phosphatidylglycerol transport via ABC system (n-C12:0, periplasm)
   ATP [cytosol] + H2O [cytosol] + Phosphatidylglycerol (didodecanoyl, n-C12:0) [cytosol] → ADP [cytosol] + H+ [cytosol] + Phosphate [cytosol] + Phosphatidylglycerol (didodecanoyl, n-C12:0) [periplasm]
   Genes: WP_012091427.1

90. Phosphatidylglycerol transport via ABC system (n-C14:0, periplasm)
   ATP [cytosol] + H2O [cytosol] + Phosphatidylglycerol (ditetradecanoyl, n-C14:0) [cytosol] → ADP [cytosol] + H+ [cytosol] + Phosphate [cytosol] + Phosphatidylglycerol (ditetradecanoyl, n-C14:0) [periplasm]
   Genes: WP_012091427.1

91. Phosphatidylglycerol transport via ABC system (n-C14:1, periplasm)
   ATP [cytosol] + H2O [cytosol] + Phosphatidylglycerol (ditetradec-7-enoyl, n-C14:1) [cytosol] → ADP [cytosol] + H+ [cytosol] + Phosphate [cytosol] + Phosphatidylglycerol (ditetradec-7-enoyl, n-C14:1) [periplasm]
   Genes: WP_012091427.1

92. Phosphatidylglycerol transport via ABC system (n-C16:0, periplasm)
   ATP [cytosol] + H2O [cytosol] + Phosphatidylglycerol (dihexadecanoyl, n-C16:0) [cytosol] → ADP [cytosol] + H+ [cytosol] + Phosphate [cytosol] + Phosphatidylglycerol (dihexadecanoyl, n-C16:0) [periplasm]
   Genes: WP_012091427.1

93. Phosphatidylglycerol transport via ABC system (n-C16:1, periplasm)
   ATP [cytosol] + H2O [cytosol] + Phosphatidylglycerol (dihexadec-9-enoyl, n-C16:1) [cytosol] → ADP [cytosol] + H+ [cytosol] + Phosphate [cytosol] + Phosphatidylglycerol (dihexadec-9-enoyl, n-C16:1) [periplasm]
   Genes: WP_012091427.1

94. Phosphatidylglycerol transport via ABC system (n-C18:0, periplasm)
   ATP [cytosol] + H2O [cytosol] + Phosphatidylglycerol (dioctadecanoyl, n-C18:0) [cytosol] → ADP [cytosol] + H+ [cytosol] + Phosphate [cytosol] + Phosphatidylglycerol (dioctadecanoyl, n-C18:0) [periplasm]
   Genes: WP_012091427.1

95. Phosphatidylglycerol transport via ABC system (n-C18:1, periplasm)
   ATP [cytosol] + H2O [cytosol] + Phosphatidylglycerol (dioctadec-11-enoyl, n-C18:1) [cytosol] → ADP [cytosol] + H+ [cytosol] + Phosphate [cytosol] + Phosphatidylglycerol (dioctadec-11-enoyl, n-C18:1) [periplasm]
   Genes: WP_012091427.1

96. Phosphatidylglycerophosphate transport via ABC system (n-C12:0, periplasm)
   ATP [cytosol] + H2O [cytosol] + Phosphatidylglycerophosphate (didodecanoyl, n-C12:0) [cytosol] → ADP [cytosol] + H+ [cytosol] + Phosphate [cytosol] + Phosphatidylglycerophosphate (didodecanoyl, n-C12:0) [periplasm]
   Genes: WP_012091427.1 or WP_012092767.1

97. Phosphatidylglycerophosphate transport via ABC system (n-C14:0, periplasm)
   ATP [cytosol] + H2O [cytosol] + Phosphatidylglycerophosphate (ditetradecanoyl, n-C14:0) [cytosol] → ADP [cytosol] + H+ [cytosol] + Phosphate [cytosol] + Phosphatidylglycerophosphate (ditetradecanoyl, n-C14:0) [periplasm]
   Genes: WP_012091427.1

98. Phosphatidylglycerophosphate transport via ABC system (n-C14:1, periplasm)
   ATP [cytosol] + H2O [cytosol] + Phosphatidylglycerophosphate (ditetradec-7-enoyl, n-C14:1) [cytosol] → ADP [cytosol] + H+ [cytosol] + Phosphate [cytosol] + Phosphatidylglycerophosphate (ditetradec-7-enoyl, n-C14:1) [periplasm]
   Genes: WP_012091427.1

99. Phosphatidylglycerophosphate transport via ABC system (n-C16:0, periplasm)
   ATP [cytosol] + H2O [cytosol] + Phosphatidylglycerophosphate (dihexadecanoyl, n-C16:0) [cytosol] → ADP [cytosol] + H+ [cytosol] + Phosphate [cytosol] + Phosphatidylglycerophosphate (dihexadecanoyl, n-C16:0) [periplasm]
   Genes: WP_012091427.1 or WP_012092767.1

100. Phosphatidylglycerophosphate transport via ABC system (n-C16:1, periplasm)
   ATP [cytosol] + H2O [cytosol] + Phosphatidylglycerophosphate (dihexadec-9-enoyl, n-C16:1) [cytosol] → ADP [cytosol] + H+ [cytosol] + Phosphate [cytosol] + Phosphatidylglycerophosphate (dihexadec-9-enoyl, n-C16:1) [periplasm]
   Genes: WP_012091427.1 or WP_012092767.1

101. Phosphatidylglycerophosphate transport via ABC system (n-C18:0, periplasm)
   ATP [cytosol] + H2O [cytosol] + Phosphatidylglycerophosphate (dioctadecanoyl, n-C18:0) [cytosol] → ADP [cytosol] + H+ [cytosol] + Phosphate [cytosol] + Phosphatidylglycerophosphate (dioctadecanoyl, n-C18:0) [periplasm]
   Genes: WP_012091427.1 or WP_012092767.1

102. Phosphatidylglycerophosphate transport via ABC system (n-C18:1, periplasm)
   ATP [cytosol] + H2O [cytosol] + Phosphatidylglycerophosphate (dioctadec-11-enoyl, n-C18:1) [cytosol] → ADP [cytosol] + H+ [cytosol] + Phosphate [cytosol] + Phosphatidylglycerophosphate (dioctadec-11-enoyl, n-C18:1) [periplasm]
   Genes: WP_012091427.1 or WP_012092767.1

103. Phosphate transport in via three Na+ symporter (periplasm)
   3 Sodium [periplasm] + Phosphate [periplasm] → 3 Sodium [cytosol] + Phosphate [cytosol]
   Genes: WP_012091703.1

104. Inorganic diphosphatase (one proton translocation) (periplasm), EC 3.6.1.1
   H2O [cytosol] + Diphosphate [cytosol] → 2 Phosphate [cytosol] + H+ [periplasm]
   Genes: WP_012092338.1

105. Na+/Propionate symporter (periplasm)
   Sodium [periplasm] + Propionate (n-C3:0) [periplasm] → Sodium [cytosol] + Propionate (n-C3:0) [cytosol]

106. L-proline transport via ABC system (periplasm)
   ATP [cytosol] + H2O [cytosol] + L-Proline [periplasm] → ADP [cytosol] + H+ [cytosol] + Phosphate [cytosol] + L-Proline [cytosol]
   Genes: (choV [WP_010659571_1] and IR196_RS18480 [WP_010659573_1] and choW [WP_012091632_1]) or (WP_012091476.1 and IR196_RS13470 [WP_012092357_1] and IR196_RS13465 [WP_012092358_1] and WP_012092359.1)

107. L-proline reversible transport via proton symport (periplasm)
   H+ [periplasm] + L-Proline [periplasm] ⇌ H+ [cytosol] + L-Proline [cytosol]
   Genes: WP_012092729.1 or WP_040129101.1

108. L-Prolinylglycine (Pro-Gly) transport via ABC system (periplasm)
   ATP [cytosol] + H2O [cytosol] + L-Prolinylglycine [periplasm] → ADP [cytosol] + H+ [cytosol] + Phosphate [cytosol] + L-Prolinylglycine [cytosol]
   Genes: IR196_RS18515 [WP_010659566_1] and IR196_RS18510 [WP_010659567_1] and IR196_RS18505 [WP_010659568_1] and WP_012091630.1 and WP_012091631.1

109. Putrescine transport via ABC system (periplasm), EC 3.6.3.31
   ATP [cytosol] + H2O [cytosol] + Putrescine [periplasm] → ADP [cytosol] + H+ [cytosol] + Phosphate [cytosol] + Putrescine [cytosol]
   Genes: WP_012093091.1 or (IR196_RS05135 [WP_010659111_1] and IR196_RS05140 [WP_010659112_1] and IR196_RS05150 [WP_010659114_1] and WP_012093275.1) or (IR196_RS06395 [WP_010659338_1] and IR196_RS01200 [WP_010660707_1] and WP_011983126.1 and WP_011983128.1) or (IR196_RS06395 [WP_010659338_1] and IR196_RS01200 [WP_010660707_1] and WP_011983126.1 and WP_036588306.1) or (IR196_RS06395 [WP_010659338_1] and WP_011983126.1 and WP_011983128.1 and WP_011983129.1) or (WP_011982541.1 and WP_011982543.1 and WP_011982544.1 and WP_040128787.1) or (WP_012093090.1 and WP_012093091.1 and WP_041545674.1 and WP_086000514.1)

110. D-ribose transport via ABC system (periplasm), EC 3.6.3.17
   ATP [cytosol] + H2O [cytosol] + D-Ribose [periplasm] → ADP [cytosol] + H+ [cytosol] + Phosphate [cytosol] + D-Ribose [cytosol]
   Genes: WP_011982476.1 or (IR196_RS03015 [WP_010658766_1] and WP_011982300.1 and WP_012092519.1) or (WP_012091482.1 and WP_012091483.1 and WP_012091484.1) or (IR196_RS17015 [WP_010659810_1] and WP_011982557.1 and WP_011982558.1 and WP_011982559.1) or (WP_011982563.1 and WP_012091481.1 and WP_012091482.1 and WP_012091484.1) or (WP_012091481.1 and WP_012091482.1 and WP_012091483.1 and WP_012091484.1)

111. Salmochelin S4 transport via ABC system periplasm
   ATP [cytosol] + H2O [cytosol] + Salmochelin-S4 [cytosol] → ADP [cytosol] + H+ [cytosol] + Phosphate [cytosol] + Salmochelin-S4 [periplasm]
   Genes: WP_012092060.1

112. Shikimate transport in via proton symport (periplasm)
   H+ [periplasm] + Shikimate [periplasm] → H+ [cytosol] + Shikimate [cytosol]
   Genes: WP_012092729.1 or WP_012093190.1

113. Sulfite transport via ABC system (periplasm)
   ATP [cytosol] + H2O [cytosol] + Sulfite [periplasm] → ADP [cytosol] + H+ [cytosol] + Phosphate [cytosol] + Sulfite [cytosol]
   Genes: IR196_RS10250 [WP_010657956_1] and WP_011982338.1 and WP_011982339.1 and WP_011982340.1

114. D Tartrate facilitated transport periplasm
   D-tartrate [periplasm] ⇌ D-tartrate [cytosol]

115. Taurine transport via ABC system (periplasm), EC 3.6.3.36
   ATP [cytosol] + H2O [cytosol] + Taurine [periplasm] → ADP [cytosol] + H+ [cytosol] + Phosphate [cytosol] + Taurine [cytosol]
   Genes: (IR196_RS02705 [WP_010658703_1] and IR196_RS02710 [WP_010658704_1] and WP_040128344.1) or (IR196_RS14120 [WP_010661166_1] and IR196_RS03135 [WP_012092987_1] and WP_040129321.1)

116. UHBZ1t LPAREN pp RPAREN
   H+ [periplasm] + 4-Hydroxybenzoate [periplasm] ⇌ 4-Hydroxybenzoate [cytosol] + H+ [cytosol]
   Genes: WP_040128633.1

117. Uracil transport in via proton symport (periplasm)
   H+ [periplasm] + Uracil [periplasm] → H+ [cytosol] + Uracil [cytosol]
   Genes: WP_011982608.1

118. Urea transport via facilitate diffusion (periplasm)
   Urea [periplasm] ⇌ Urea [cytosol]
   Genes: WP_012092274.1

119. L-valine transport via ABC system (periplasm)
   ATP [cytosol] + H2O [cytosol] + L-Valine [periplasm] → ADP [cytosol] + H+ [cytosol] + Phosphate [cytosol] + L-Valine [cytosol]
   Genes: (WP_012091476.1 and IR196_RS13470 [WP_012092357_1] and IR196_RS13465 [WP_012092358_1] and WP_012092359.1) or (IR196_RS09830 [WP_010657848_1] and IR196_RS20475 [WP_010661458_1] and livM [WP_012091267_1] and WP_012091268.1 and WP_012091269.1) or (IR196_RS09830 [WP_010657848_1] and IR196_RS20475 [WP_010661458_1] and livM [WP_012091267_1] and WP_012091268.1 and WP_012093676.1) or (IR196_RS09830 [WP_010657848_1] and IR196_RS20475 [WP_010661458_1] and WP_012091268.1 and WP_012093676.1 and WP_012093693.1)

120. D-xylose transport via ABC system (periplasm)
   ATP [cytosol] + H2O [cytosol] + D-Xylose [periplasm] → ADP [cytosol] + H+ [cytosol] + Phosphate [cytosol] + D-Xylose [cytosol]
   Genes: xylF [WP_010658612_1] and WP_012092840.1 and WP_012092841.1

121. L-arabinose transport via proton symport (periplasm)
   L-Arabinose [periplasm] + H+ [periplasm] ⇌ L-Arabinose [cytosol] + H+ [cytosol]

122. L-arabinose transport via proton antiport (periplasm)
   L-Arabinose [cytosol] + H+ [periplasm] → H+ [cytosol] + L-Arabinose [periplasm]
   Genes: WP_011982669.1 or WP_012092908.1

123. L-arginine transport via ABC system (periplasm), EC 3.6.3.21
   ATP [cytosol] + H2O [cytosol] + L-Arginine [periplasm] → ADP [cytosol] + L-Arginine [cytosol] + H+ [cytosol] + Phosphate [cytosol]
   Genes: (WP_011983070.1 and WP_012093406.1) or (WP_012091476.1 and IR196_RS13470 [WP_012092357_1] and IR196_RS13465 [WP_012092358_1] and WP_012092359.1)

124. L-arginine transport out via proton antiport (cytoplasm to periplasm)
   L-Arginine [cytosol] + H+ [periplasm] → H+ [cytosol] + L-Arginine [periplasm]
   Genes: WP_011982707.1

125. Arsenate reversible transport via symport (periplasm)
   H+ [periplasm] + Arsenate [periplasm] ⇌ Arsenate [cytosol] + H+ [cytosol]

126. Arsenate transporter via sodium antiport (periplasm)
   Arsenate [cytosol] + Sodium [periplasm] → Sodium [cytosol] + Arsenate [periplasm]
   Genes: WP_012092641.1

127. D-carnitine outward transport (H+ antiport)
   D-Carnitine [periplasm] + H+ [periplasm] ⇌ D-Carnitine [cytosol] + H+ [cytosol]
   Genes: WP_012092729.1 or WP_040129101.1

128. L-carnitine/D-carnitine antiporter (periplasm)
   D-Carnitine [cytosol] + L-Carnitine [periplasm] → L-Carnitine [cytosol] + D-Carnitine [periplasm]

129. Chromate transport via ABC system (periplasm)
   ATP [cytosol] + H2O [cytosol] + Chromate [periplasm] → ADP [cytosol] + H+ [cytosol] + Phosphate [cytosol] + Chromate [cytosol]
   Genes: IR196_RS10250 [WP_010657956_1] and WP_011982338.1 and WP_011982339.1 and WP_011982340.1

130. Chromate transport out via proton antiport (cytoplasm to periplasm)
   H+ [periplasm] + Chromate [cytosol] → H+ [cytosol] + Chromate [periplasm]
   Genes: WP_012091665.1

131. L-cysteine export via ABC system (cytoplasm to periplasm), EC 3.6.3.21
   ATP [cytosol] + L-Cysteine [cytosol] + H2O [cytosol] → ADP [cytosol] + H+ [cytosol] + Phosphate [cytosol] + L-Cysteine [periplasm]
   Genes: WP_012092942.1 and WP_012092943.1

132. L-cysteine uptake via ABC system (periplasm), EC 3.6.3.21
   ATP [cytosol] + H2O [cytosol] + L-Cysteine [periplasm] → ADP [cytosol] + L-Cysteine [cytosol] + H+ [cytosol] + Phosphate [cytosol]
   Genes: IR196_RS04195 [WP_010658995_1] and IR196_RS09320 [WP_010660472_1] and WP_086000507.1

133. L-cysteine export via facilitated transport
   L-Cysteine [cytosol] → L-Cysteine [periplasm]
   Genes: IR196_RS21375 [WP_010657525_1] or IR196_RS17190 [WP_010659774_1]

134. Glutathione export via ABC system (cytoplasm to periplasm)
   ATP [cytosol] + Reduced glutathione [cytosol] + H2O [cytosol] → ADP [cytosol] + H+ [cytosol] + Phosphate [cytosol] + Reduced glutathione [periplasm]
   Genes: WP_012092942.1 and WP_012092943.1

135. Reduced glutathione via ABC system (periplasm)
   ATP [cytosol] + H2O [cytosol] + Reduced glutathione [periplasm] → ADP [cytosol] + Reduced glutathione [cytosol] + H+ [cytosol] + Phosphate [cytosol]
   Genes: WP_012090884.1 and WP_012090885.1 and WP_012090886.1 and WP_012090887.1

136. Indole transport via proton symport, irreversible (periplasm)
   H+ [cytosol] + Indole [cytosol] → H+ [periplasm] + Indole [periplasm]
   Genes: IR196_RS11260 [WP_010658198_1] or (IR196_RS11260 [WP_010658198_1] and WP_010658199.1) or (IR196_RS11260 [WP_010658198_1] and WP_010658199.1 and IR196_RS14830 [WP_010661296_1])

137. Indole transport via proton symport, reversible (periplasm)
   H+ [periplasm] + Indole [periplasm] ⇌ H+ [cytosol] + Indole [cytosol]

138. Lactose transport via proton aniport (periplasm)
   Lactose [cytosol] + H+ [periplasm] → H+ [cytosol] + Lactose [periplasm]
   Genes: WP_011982669.1 or WP_012092908.1

139. Lactose transport via proton symport (periplasm)
   H+ [periplasm] + Lactose [periplasm] ⇌ H+ [cytosol] + Lactose [cytosol]

140. L-lysine transport via ABC system (periplasm), EC 3.6.3.21
   ATP [cytosol] + H2O [cytosol] + L-Lysine [periplasm] → ADP [cytosol] + H+ [cytosol] + L-Lysine [cytosol] + Phosphate [cytosol]
   Genes: (WP_011983070.1 and WP_012093406.1) or (IR196_RS03700 [WP_010658897_1] and IR196_RS14865 [WP_010661303_1] and WP_012093087.1 and WP_012093120.1)

141. L-lysine transport out via proton antiport (cytoplasm to periplasm)
   L-Lysine [cytosol] + H+ [periplasm] → H+ [cytosol] + L-Lysine [periplasm]
   Genes: IR196_RS10290 [WP_010657964_1] or WP_011982707.1

142. Melibiose transport in via symport (periplasm)
   H+ [periplasm] + Melibiose [periplasm] → H+ [cytosol] + Melibiose [cytosol]

143. Melibiose transport in via antiport (periplasm)
   Melibiose [cytosol] + H+ [periplasm] → H+ [cytosol] + Melibiose [periplasm]
   Genes: WP_011982669.1 or WP_012092908.1

144. Spermidine transport via ABC system (periplasm), EC 3.6.3.31
   ATP [cytosol] + H2O [cytosol] + Spermidine [periplasm] → ADP [cytosol] + H+ [cytosol] + Phosphate [cytosol] + Spermidine [cytosol]
   Genes: (IR196_RS06395 [WP_010659338_1] and IR196_RS01200 [WP_010660707_1] and WP_011983126.1 and WP_011983128.1) or (IR196_RS06395 [WP_010659338_1] and IR196_RS01200 [WP_010660707_1] and WP_011983126.1 and WP_036588306.1) or (IR196_RS06395 [WP_010659338_1] and WP_011983126.1 and WP_011983128.1 and WP_011983129.1) or (WP_011982541.1 and WP_011982543.1 and WP_011982544.1 and WP_040128787.1) or (WP_012093090.1 and WP_012093091.1 and WP_041545674.1 and WP_086000514.1)

145. Spermidine transport out via proton antiport (periplasm)
   Spermidine [cytosol] + H+ [periplasm] → H+ [cytosol] + Spermidine [periplasm]
   Genes: IR196_RS14735 [WP_010661279_1]

146. Succinate transport via proton symport (2 H) (periplasm)
   2 H+ [periplasm] + Succinate [periplasm] → 2 H+ [cytosol] + Succinate [cytosol]
   Genes: WP_012092900.1

147. Succinate transport out via proton antiport (periplasm)
   Succinate [cytosol] + H+ [periplasm] → H+ [cytosol] + Succinate [periplasm]

148. L-threonine transport via ABC system (periplasm)
   ATP [cytosol] + H2O [cytosol] + L-Threonine [periplasm] → ADP [cytosol] + H+ [cytosol] + Phosphate [cytosol] + L-Threonine [cytosol]
   Genes: (IR196_RS09830 [WP_010657848_1] and IR196_RS20475 [WP_010661458_1] and livM [WP_012091267_1] and WP_012091268.1 and WP_012091269.1) or (IR196_RS09830 [WP_010657848_1] and IR196_RS20475 [WP_010661458_1] and livM [WP_012091267_1] and WP_012091268.1 and WP_012093676.1) or (IR196_RS09830 [WP_010657848_1] and IR196_RS20475 [WP_010661458_1] and WP_012091268.1 and WP_012093676.1 and WP_012093693.1)

149. L-threonine efflux transport via proton antiport (periplasm)
   L-Threonine [cytosol] + H+ [periplasm] → H+ [cytosol] + L-Threonine [periplasm]
   Genes: WP_012091132.1